Thiamine metabolism in an organism or community that the file does not name
Subsystem of S82_minglc_871_04-11-2021 (andreas-wagner-uzh/community-assembly-2022), a genome-scale metabolic model of an organism or community that the file does not name. It holds 4 reactions.
The model file names no subsystems; reactions are grouped by the subsystem or pathway that their identifiers have in BiGG, VMH, KEGG or MetaCyc, so a group may be only a fragment of its pathway.

- H2O + thmmp -> Phosphate + thm in the cytosol. thiamin phosphatase, extracellular, no gene assigned.
- O2 + thm -> H2O2 + Thiamine aldehyde in the cytosol. Thiamin:oxygen 5-oxidoreductase, no gene assigned.
- H2O + thm -> H+ + 4ahmmp + 4mhetz in the cytosol. Thiamin hydrolase, no gene assigned.
- Pyruvate + Glyceraldehyde3-phosphate -> CO2 + dxyl5p in the cytosol. 1-Deoxy-D-xylulose-5-phosphate pyruvate-lyase (carboxylating), no gene assigned.